Model Exported from COBRA Toolbox (duartetorreserick/Genome-scale_metabolic_reconstruction), a genome-scale metabolic model of an organism or community that the file does not name: subsystems with one or two reactions (part 2 of 3)
The model file names no subsystems; reactions are grouped by the subsystem or pathway that their identifiers have in BiGG, VMH, KEGG or MetaCyc, so a group may be only a fragment of its pathway.

- L-tyrosine + 3-phenyl-2-oxopropanoate ⇌ L-phenylalanine + 3-(4-hydroxyphenyl)pyruvate in the cytosol. Aminotransferase (EC 2.6.1.57), encoded by G_PHVUL.011G157500.
Subsystem: L-phenylalanine biosynthesis III (cytosolic, plants)

- UDP-alpha-D-glucose + 2-cis-abscisate → UDP + beta-D-glucopyranosyl abscisate in the cytosol. rxn07406 (EC 2.4.1.263), encoded by G_PHVUL.003G047200 or G_PHVUL.003G239700 or G_PHVUL.007G039400 or G_PHVUL.007G039500 or G_PHVUL.007G039600.
- H2O + beta-D-glucopyranosyl abscisate → H+ + D-glucopyranose + 2-cis-abscisate in the cytosol. beta-D-glucopyranosyl abscisate glucohydrolase (EC 3.2.1.175), no gene assigned.
Subsystem: abscisic acid degradation by glucosylation

- 2 H+ + oxygen + 2 a ferrocytochrome b5 + oleoyl-CoA → 2 H2O + linoleoyl-CoA + 2 a ferricytochrome b5 in the cytosol. acyl-CoA,hydrogen donor:oxygen delta12-oxidoreductase (EC 1.14.19.6), encoded by G_PHVUL.007G259500 or G_PHVUL.001G142100.
Subsystem: linoleate biosynthesis II (animals)

- (+)-7-epi-jasmonate ⇌ (-)-jasmonate in the cytosol. RXN-745, no gene assigned.
Subsystem: jasmonic acid biosynthesis

- H2O + alpha,alpha-trehalose → alpha-D-glucopyranose + beta-D-glucopyranose in the cytosol. alpha,alpha-trehalase (EC 3.2.1.28), encoded by G_PHVUL.002G301500.
Subsystem: chitin biosynthesis

- 2-oxoglutarate + 4-aminobutanoate → L-glutamate + succinate semialdehyde in the cytosol. 4-Aminobutanoate:2-oxoglutarate aminotransferase (EC 2.6.1.19), encoded by G_PHVUL.011G024300.
- H2O + NAD+ + succinate semialdehyde → 2 H+ + NADH + succinate in the cytosol. Succinate-semialdehyde:NAD+ oxidoreductase (EC 1.2.1.24), encoded by G_PHVUL.L001681 or G_PHVUL.L001881 or G_PHVUL.005G048150.
Subsystem: superpathway of 4-aminobutanoate degradation

- ATP + a tetrahydrofolate + formate ⇌ ADP + phosphate + an N10-formyltetrahydrofolate in the cytosol. Formate:tetrahydrofolate ligase (ADP-forming) (EC 6.3.4.3), encoded by G_PHVUL.007G006400.
Subsystem: reductive acetyl coenzyme A pathway I (homoacetogenic bacteria)

- H2O + dCTP → H+ + diphosphate + dCMP in the cytosol. dCTP nucleotidohydrolase (EC 3.6.1.12, 3.6.1.65, 3.6.1.9), encoded by G_PHVUL.010G031100 or G_PHVUL.003G187100 or G_PHVUL.003G187033 or G_PHVUL.L001765 or G_PHVUL.008G137600 or G_PHVUL.002G303900 or G_PHVUL.007G236950 or G_PHVUL.004G176900 or G_PHVUL.011G014800 or G_PHVUL.003G210800.
Subsystem: pyrimidine deoxyribonucleotides dephosphorylation

- acetyl-CoA + L-serine → CoA + O-acetyl-L-serine in the cytosol. serine O-acetyltransferase (EC 2.3.1.30), encoded by G_PHVUL.010G110600 or G_PHVUL.003G269000 or G_PHVUL.008G277800 or G_PHVUL.001G170600 or G_PHVUL.002G114700 or G_PHVUL.006G055200.
- O-acetyl-L-serine + hydrogen sulfide → H+ + acetate + L-cysteine in the cytosol. O3-Acetyl-L-serine acetate-lyase (adding hydrogen sulfide) (EC 2.5.1.47), encoded by G_PHVUL.003G060200 or G_PHVUL.008G061100 or G_PHVUL.008G278600 or G_PHVUL.007G185200 or G_PHVUL.007G057600 or G_PHVUL.007G185100 or G_PHVUL.001G107500 or G_PHVUL.006G099100 or G_PHVUL.002G045200.
Subsystem: L-cysteine biosynthesis I

- pyruvate + 4-aminobutanoate → L-alanine + succinate semialdehyde in the cytosol. 4-aminobutanoate:pyruvate aminotransferase (EC 2.6.1.96), encoded by G_PHVUL.011G024300.
Subsystem: L-glutamate degradation IV

- ADP + (S)-NADHX ⇌ H+ + phosphate + NADH + AMP in the cytosol. (6S)-6beta-hydroxy-1,4,5,6-tetrahydronicotinamide-adenine-dinucleotide hydro-lyase (ADP-hydrolysing; NADH-forming) (EC 4.2.1.136), encoded by G_PHVUL.003G091700.
Subsystem: NADH repair (prokaryotes)

- H2O + dCDP ⇌ H+ + phosphate + dCMP in the cytosol. dCDP nucleotidohydrolase (EC 3.6.1.6), encoded by G_PHVUL.002G120700 or G_PHVUL.002G084900 or G_PHVUL.006G017211 or G_PHVUL.001G096900 or G_PHVUL.001G100100 or G_PHVUL.001G099900 or G_PHVUL.004G077550 or G_PHVUL.003G279000 or G_PHVUL.003G202500.
- H+ + H2O + dCMP ⇌ ammonium + dUMP in the cytosol. dCMP aminohydrolase (EC 3.5.4.12), encoded by G_PHVUL.003G211300.
Subsystem: pyrimidine deoxyribonucleotides biosynthesis from CTP

- H2O + an N10-formyltetrahydrofolate → H+ + a tetrahydrofolate + formate in the cytosol. 10-Formyltetrahydrofolate amidohydrolase (EC 3.5.1.10), encoded by G_PHVUL.003G221600 or G_PHVUL.002G057400.
Subsystem: purine nucleobases degradation I (anaerobic)

- ATP + L-glutamate → ADP + gamma-L-glutamyl 5-phosphate in the cytosol. ATP:L-glutamate 5-phosphotransferase (EC 2.7.2.11), encoded by G_PHVUL.010G015400 or G_PHVUL.008G230300 or G_PHVUL.008G115100 or G_PHVUL.001G236900.
- H+ + NADPH + gamma-L-glutamyl 5-phosphate → phosphate + NADP+ + L-glutamate-5-semialdehyde in the cytosol. L-Glutamate-5-semialdehyde:NADP+ 5-oxidoreductase (phosphorylationg) (EC 1.2.1.41), encoded by G_PHVUL.010G015400 or G_PHVUL.008G230300 or G_PHVUL.008G115100 or G_PHVUL.001G236900.
Subsystem: L-ornithine biosynthesis II

- ATP + L-glutamate + L-cysteine → H+ + ADP + phosphate + gamma-L-glutamyl-L-cysteine in the cytosol. L-Glutamate:L-cysteine gamma-ligase (ADP-forming) (EC 6.3.2.2), encoded by G_PHVUL.002G157600 or G_PHVUL.002G289200.
- ATP + glycine + gamma-L-glutamyl-L-cysteine → H+ + ADP + phosphate + glutathione in the cytosol. gamma-L-Glutamyl-L-cysteine:glycine ligase (ADP-forming) (EC 6.3.2.3), encoded by G_PHVUL.006G094500 or G_PHVUL.006G094600 or G_PHVUL.006G094700.
Subsystem: glutathione biosynthesis

- H2O + thiamine phosphate → phosphate + thiamine in the cytosol. thiamin phosphatase, extracellular (EC 3.1.3.100), no gene assigned.
Subsystem: thiamine diphosphate biosynthesis III (Staphylococcus)

- 2 raffinose → sucrose + stachyose in the cytosol. RXN-8287 (EC 2.4.1.-), encoded by G_PHVUL.001G255500.
Subsystem: ajugose biosynthesis II (galactinol-independent)

- CoA + NAD+ + (S)-3-methyl-2-oxopentanoate ⇌ NADH + CO2 + 2-methylbutanoyl-CoA in the cytosol. 2KETO-3METHYLVALERATE-RXN (EC 1.2.1.25), no gene assigned.
- CoA + 2-methylacetoacetyl-CoA ⇌ acetyl-CoA + propanoyl-CoA in the cytosol. Propanoyl-CoA:acetyl-CoA C-acyltransferase (EC 2.3.1.16), no gene assigned.
Subsystem: L-isoleucine degradation I

- H+ + NADPH + (E)-2-pentenal → NADP+ + (E)-2-pentenol in the cytosol. RXN-12297 (EC 1.1.1.-), encoded by G_PHVUL.010G016600 or G_PHVUL.010G016900 or G_PHVUL.010G017000 or G_PHVUL.010G017400 or G_PHVUL.010G016700 or G_PHVUL.010G017200 or G_PHVUL.010G017300 or G_PHVUL.010G016800 or G_PHVUL.010G017100 or G_PHVUL.003G033300 or G_PHVUL.003G091300 or G_PHVUL.011G007600 or G_PHVUL.007G180800 or G_PHVUL.001G109700 or G_PHVUL.006G092800 or G_PHVUL.006G095500.
Subsystem: detoxification of reactive carbonyls in chloroplasts

- 2 glutathione + hydrogen peroxide → 2 H2O + glutathione disulfide in the cytosol. Glutathione:hydrogen-peroxide oxidoreductase (EC 1.11.1.9), encoded by G_PHVUL.007G169601 or G_PHVUL.001G149000 or G_PHVUL.006G020800 or G_PHVUL.002G157200.
Subsystem: reactive oxygen species degradation

- H2O + coniferin → coniferyl alcohol + D-glucopyranose in the cytosol. Coniferin beta-D-glucosidase (EC 3.2.1.126), no gene assigned.
Subsystem: coniferin metabolism

- (E)-(indol-3-yl)acetaldehyde oxime ⇌ H2O + (indole-3-yl)acetonitrile in the cytosol. (indol-3-yl)acetaldehyde-oxime hydro-lyase (EC 4.99.1.6), encoded by G_PHVUL.002G126000.
Subsystem: 4-hydroxyindole-3-carbonyl nitrile biosynthesis

- NAD+ + D-threo-isocitrate → NADH + CO2 + 2-oxoglutarate in the cytosol. Beta-ketoglutaric-isocitric carboxylase (EC 1.1.1.286, 1.1.1.41), encoded by G_PHVUL.003G268900 or G_PHVUL.008G291500 or G_PHVUL.007G150400 or G_PHVUL.002G114600.
- CoA + NAD+ + 2-oxoglutarate → NADH + CO2 + succinyl-CoA in the cytosol. 2OXOGLUTARATEDEH-RXN (EC 1.2.1.-), no gene assigned.
Subsystem: superpathway of cytosolic glycolysis (plants), pyruvate dehydrogenase and TCA cycle

- 2-oxoglutarate + L-arogenate ⇌ L-glutamate + prephenate in the cytosol. L-arogenate:2-oxoglutarate aminotransferase (EC 2.6.1.79), no gene assigned.
- NADP+ + L-arogenate → L-tyrosine + NADPH + CO2 in the cytosol. L-arogenate:NAD+ oxidoreductase (EC 1.3.1.78), encoded by G_PHVUL.003G178200 or G_PHVUL.001G247200.
Subsystem: L-tyrosine biosynthesis II

- H2O + stachyose → alpha-D-galactopyranose + raffinose in the cytosol. R03634 (EC 3.2.1.22), encoded by G_PHVUL.008G282600 or G_PHVUL.001G135200 or G_PHVUL.006G135500.
- H2O + raffinose → sucrose + alpha-D-galactopyranose in the cytosol. R06070 (EC 3.2.1.-), no gene assigned.
Subsystem: stachyose degradation

- ATP + CoA + acetate → acetyl-CoA + AMP + diphosphate in the cytosol. Acetate:CoA ligase (AMP-forming) (EC 6.2.1.1), encoded by G_PHVUL.003G111400 or G_PHVUL.009G191300 or G_PHVUL.001G097800 or G_PHVUL.006G122900 or G_PHVUL.002G235900 or G_PHVUL.002G237900.
Subsystem: superpathway of acetate utilization and formation

- S-adenosyl-L-methionine + L-methionine → S-adenosyl-L-homocysteine + S-methyl-L-methionine in the cytosol. S-Adenosyl-L-methionine:L-methionine S-methyltransferase (EC 2.1.1.12), encoded by G_PHVUL.006G221800 or G_PHVUL.002G310900.
Subsystem: S-methyl-L-methionine cycle

- 2 S-adenosyl-L-methionine + dethiobiotin + 2 a reduced [2Fe-2S] ferredoxin + a sulfurated → 2 L-methionine + biotin + 2 5'-deoxyadenosine + 2 an oxidized [2Fe-2S] ferredoxin + an unsulfurated in the cytosol. 2.8.1.6-RXN, encoded by G_PHVUL.002G311600 or G_PHVUL.002G008200 or G_PHVUL.011G023300 or G_PHVUL.011G080850 or G_PHVUL.003G127900.
Subsystem: Biotin metabolism

- 2-oxoglutarate + L-2-aminoadipate → L-glutamate + 2-oxoadipate in the cytosol. 2-AMINOADIPATE-AMINOTRANSFERASE-RXN (EC 2.6.1.39), no gene assigned.
Subsystem: Lysine biosynthesis

- a [lipoyl-carrier protein]-L-lysine + (lipoyl)adenylate ⇌ 2 H+ + AMP + a [lipoyl-carrier protein]-N6-[(R)-lipoyl]-L-lysine in the cytosol. ATP:lipoate adenylyltransferase, encoded by G_PHVUL.008G037200.
Subsystem: lipoate salvage I

- H2O + geranyl acetate → H+ + acetate + geraniol in the cytosol. RXN-9194 (EC 3.1.1.-), no gene assigned.
- acetyl-CoA + geraniol → CoA + geranyl acetate in the cytosol. RXN-9192 (EC 2.3.1.84), encoded by G_PHVUL.010G014300 or G_PHVUL.010G014100 or G_PHVUL.004G082800.
Subsystem: geranyl acetate biosynthesis

- acetyl-CoA + a [carboxyl-carrier protein dimer]-N6-carboxybiotinyl-L-lysine → a [biotin carboxyl-carrier-protein dimer]-N6-biotinyl-L-lysine + malonyl-CoA in the cytosol. RXN0-5055 (EC 2.1.3.15), no gene assigned.
- a soluble [acyl-carrier protein] + malonyl-CoA → CoA + a malonyl-[acp] in the cytosol. malonyl-ACP:[acyl-carrier-protein] transferase (EC 2.3.1.39, 2.3.1.85, 2.3.1.86), encoded by G_PHVUL.006G073300.
Subsystem: superpathway of fatty acid biosynthesis initiation (E. coli)

- ATP + hydrogencarbonate → ADP + carboxyphosphate in the cytosol. RXN-16909, encoded by G_PHVUL.009G147600 or G_PHVUL.005G137400.
- ammonium + carboxyphosphate → 2 H+ + phosphate + carbamate in the cytosol. RXN-16910, encoded by G_PHVUL.009G147600 or G_PHVUL.005G137400.
Subsystem: guadinomine B biosynthesis

- H2O + 1D-myo-inositol 4-monophosphate → phosphate + myo-inositol in the cytosol. myo-Inositol 4-phosphate phosphahydrolase (EC 3.1.3.25), no gene assigned.
- H2O + D-myo-inositol (1,3,4,5)-tetrakisphosphate → phosphate + D-myo-inositol (1,3,4)-trisphosphate in the cytosol. D-myo-Inositol 1,3,4,5-tetrakisphosphate 5-phosphohydrolase (EC 3.1.3.56), encoded by G_PHVUL.003G228700 or G_PHVUL.003G074300 or G_PHVUL.002G005300.
Subsystem: superpathway of D-myo-inositol (1,4,5)-trisphosphate metabolism

- NADP+ + testosterone ⇌ H+ + NADPH + androst-4-ene-3,17-dione in the cytosol. 1.1.1.64-RXN, encoded by G_PHVUL.001G216100 or G_PHVUL.001G216200 or G_PHVUL.001G216000 or G_PHVUL.009G067700.
Subsystem: Steroid hormone biosynthesis

- S-adenosyl-L-homocysteine + H2O → adenosine + L-homocysteine in the cytosol. S-Adenosyl-L-homocysteine hydrolase (EC 3.3.1.1), encoded by G_PHVUL.003G051200 or G_PHVUL.001G266500.
Subsystem: L-methionine degradation I (to L-homocysteine)

- H2O + AMP → phosphate + adenosine in the cytosol. Adenosine 5'-monophosphate phosphohydrolase (EC 3.1.3.5), encoded by G_PHVUL.002G045800 or G_PHVUL.007G137100 or G_PHVUL.007G056000 or G_PHVUL.008G089100 or G_PHVUL.005G157500 or G_PHVUL.009G058000 or G_PHVUL.009G231200 or G_PHVUL.009G220400 or G_PHVUL.003G122300 or G_PHVUL.003G152500 or G_PHVUL.003G059600 or G_PHVUL.010G137700.
- H+ + H2O + adenosine ⇌ ammonium + inosine in the cytosol. Adenosine aminohydrolase (EC 3.5.4.4), encoded by G_PHVUL.003G077000 or G_PHVUL.007G001000 or G_PHVUL.006G151100.
Subsystem: purine nucleotides degradation II (aerobic)

- 2 an oxidized c-type cytochrome + (R)-lactate ⇌ 2 H+ + 2 a reduced c-type cytochrome + pyruvate in the cytosol. (R)-lactate:ferricytochrome-c 2-oxidoreductase (EC 1.1.2.4), encoded by G_PHVUL.001G199000.
Subsystem: methylglyoxal degradation VI

- H+ + ATP + beta-nicotinamide D-ribonucleotide ⇌ NAD+ + diphosphate in the cytosol. 2.7.7.1-RXN, encoded by G_PHVUL.008G279200.
Subsystem: Nicotinate and nicotinamide metabolism

- H2O + L-arginine → L-ornithine + urea in the cytosol. L-Arginine amidinohydrolase (EC 3.5.3.1), encoded by G_PHVUL.010G081600.
Subsystem: L-arginine degradation VII (arginase 3 pathway)

- carbonic acid ⇌ H2O + CO2 in the cytosol. Carbonic acid hydro-lyase (EC 4.2.1.1), encoded by G_PHVUL.010G069300 or G_PHVUL.003G060400 or G_PHVUL.009G178900 or G_PHVUL.005G133000 or G_PHVUL.005G133400 or G_PHVUL.011G081900 or G_PHVUL.008G181400 or G_PHVUL.004G013500 or G_PHVUL.007G151500 or G_PHVUL.007G151300 or G_PHVUL.007G152600 or G_PHVUL.001G180900 or G_PHVUL.001G129100 or G_PHVUL.006G202600 or G_PHVUL.002G071200.
Subsystem: Nitrogen metabolism

- H+ + H2O + 2,5-diamino-6-(5-phospho-D-ribosylamino)pyrimidin-4(3H)-one → ammonium + 5-amino-6-(5-phospho-D-ribosylamino)uracil in the cytosol. 2,5-Diamino-6-hydroxy-4-(5-phosphoribosylamino)-pyrimidine (EC 3.5.4.26), encoded by G_PHVUL.010G097500.
- H+ + NADPH + 5-amino-6-(5-phospho-D-ribosylamino)uracil → NADP+ + 5-amino-6-(5-phospho-D-ribitylamino)uracil in the cytosol. 5-amino-6-(5-phosphoribitylamino)uracil:NADP+ 1'-oxidoreductase (EC 1.1.1.193), encoded by G_PHVUL.008G053900.
Subsystem: toxoflavin biosynthesis

- ATP + beta-D-fructofuranose → H+ + ADP + beta-D-fructofuranose 6-phosphate in the cytosol. ATP:D-fructose 6-phosphotransferase (EC 2.7.1.4), encoded by G_PHVUL.010G006700 or G_PHVUL.003G040700 or G_PHVUL.003G231300 or G_PHVUL.005G153300 or G_PHVUL.011G053800 or G_PHVUL.011G023700 or G_PHVUL.008G234800 or G_PHVUL.008G073900 or G_PHVUL.004G123400 or G_PHVUL.007G113500 or G_PHVUL.007G065200 or G_PHVUL.007G178600 or G_PHVUL.002G034000.
Subsystem: heterolactic fermentation

- pyruvate + L-tryptophan ⇌ L-alanine + (indol-3-yl)pyruvate in the cytosol. L-tryptophan:pyruvate aminotransferase (EC 2.6.1.99), encoded by G_PHVUL.003G203500 or G_PHVUL.009G175300 or G_PHVUL.005G173300 or G_PHVUL.002G059200.
Subsystem: indolmycin biosynthesis

- H2O + chlorophyll a → H+ + chlorophyllide a + phytol in the cytosol. chlorophyll chlorophyllidohydrolase (EC 3.1.1.14), no gene assigned.
Subsystem: chlorophyll a degradation I

- ATP + riboflavin → H+ + ADP + FMN in the cytosol. ATP:riboflavin 5'-phosphotransferase (EC 2.7.1.26), encoded by G_PHVUL.005G095600 or G_PHVUL.002G222300.
Subsystem: adenosylcobalamin biosynthesis II (aerobic)

- H+ + acetoacetyl-CoA + NADPH → NADP+ + (S)-3-hydroxybutanoyl-CoA in the cytosol. 3-HYDROXYBUTYRYL-COA-DEHYDROGENASE-RXN (EC 1.1.1.157), encoded by G_PHVUL.011G160900.
Subsystem: Benzoate degradation

- 2 H2O + NAD+ + (S)-1-pyrroline-5-carboxylate → H+ + L-glutamate + NADH in the cytosol. L-1-Pyrroline-5-carboxylate:NAD+ oxidoreductase, encoded by G_PHVUL.010G015400 or G_PHVUL.003G192100 or G_PHVUL.008G230300 or G_PHVUL.008G115100 or G_PHVUL.001G236900.
- 2 H+ + NADPH + ammonia + 2-oxoglutarate → H2O + L-glutamate + NADP+ in the cytosol. L-Glutamate:NADP+ oxidoreductase (deaminating), encoded by G_PHVUL.009G053900 or G_PHVUL.001G076400.
Subsystem: Alanine, aspartate and glutamate metabolism

- ATP + ammonium + L-aspartate → H+ + AMP + diphosphate + L-asparagine in the cytosol. L-Aspartate:ammonia ligase (AMP-forming) (EC 6.3.1.1), encoded by G_PHVUL.008G259900 or G_PHVUL.001G252200 or G_PHVUL.006G069300 or G_PHVUL.002G101900.
Subsystem: L-asparagine biosynthesis II

- alpha-D-glucopyranose ⇌ beta-D-glucopyranose in the cytosol. alpha-D-Glucose 1-epimerase (EC 5.1.3.3), encoded by G_PHVUL.003G191500 or G_PHVUL.008G042600 or G_PHVUL.004G027000 or G_PHVUL.004G150200 or G_PHVUL.004G061900 or G_PHVUL.008G007500.
Subsystem: trehalose degradation VI (periplasmic)

- H2O + NADP+ + acetaldehyde → 2 H+ + NADPH + acetate in the cytosol. Acetaldehyde:NADP+ oxidoreductase (EC 1.2.1.4), encoded by G_PHVUL.002G314000 or G_PHVUL.002G072100 or G_PHVUL.002G314100 or G_PHVUL.004G162300 or G_PHVUL.004G162200.
Subsystem: pyruvate fermentation to acetate VIII

- H+ + ATP + alpha-D-glucopyranose 1-phosphate → diphosphate + ADP-alpha-D-glucose in the cytosol. ATP:alpha-D-glucose-1-phosphate adenyltransferase (EC 2.7.7.27), encoded by G_PHVUL.003G076500 or G_PHVUL.009G059800 or G_PHVUL.009G023100 or G_PHVUL.011G044000 or G_PHVUL.008G284000 or G_PHVUL.001G012500 or G_PHVUL.001G219900.
Subsystem: glycogen biosynthesis I (from ADP-D-Glucose)

- H2O + CMP → phosphate + cytidine in the cytosol. Cytidine-5'-monophosphate phosphohydrolase (EC 3.1.3.91), encoded by G_PHVUL.002G045800 or G_PHVUL.007G137100 or G_PHVUL.007G056000 or G_PHVUL.008G089100 or G_PHVUL.005G157500 or G_PHVUL.009G058000 or G_PHVUL.009G231200 or G_PHVUL.009G220400 or G_PHVUL.003G122300 or G_PHVUL.003G152500 or G_PHVUL.003G059600 or G_PHVUL.010G137700.
- H2O + UMP → phosphate + uridine in the cytosol. Uridine 5'-monophosphate phosphohydrolase (EC 3.1.3.5), encoded by G_PHVUL.002G045800 or G_PHVUL.007G137100 or G_PHVUL.007G056000 or G_PHVUL.008G089100 or G_PHVUL.005G157500 or G_PHVUL.009G058000 or G_PHVUL.009G231200 or G_PHVUL.009G220400 or G_PHVUL.003G122300 or G_PHVUL.003G152500 or G_PHVUL.003G059600 or G_PHVUL.010G137700.
Subsystem: UTP and CTP dephosphorylation I

- H+ + NADP+ + 2 a reduced ferredoxin [iron-sulfur] cluster ⇌ NADPH + 2 an oxidized ferredoxin [iron-sulfur] cluster in the cytosol. NADP+:ferredoxin oxidoreductase (EC 1.18.1.2), encoded by G_PHVUL.003G263200 or G_PHVUL.006G128400 or G_PHVUL.002G108000.
Subsystem: oxygenic photosynthesis

- L-cysteine + O-phospho-L-homoserine → phosphate + L-cystathionine in the cytosol. CYSPH-RXN (EC 2.5.1.48), no gene assigned.
Subsystem: L-methionine biosynthesis II (plants)

- NADP+ + (S)-malate ⇌ H+ + NADPH + oxaloacetate in the cytosol. (S)-Malate:NADP+ oxidoreductase (EC 1.1.1.82), encoded by G_PHVUL.004G103100 or G_PHVUL.010G145500 or G_PHVUL.009G111500 or G_PHVUL.005G166400 or G_PHVUL.004G170800 or G_PHVUL.007G140600 or G_PHVUL.002G309600.
- ATP + phosphate + pyruvate ⇌ H+ + AMP + diphosphate + phosphoenolpyruvate in the cytosol. ATP:pyruvate,orthophosphate phosphotransferase (EC 2.7.9.1), encoded by G_PHVUL.003G098200.
Subsystem: C4 photosynthetic carbon assimilation cycle, NADP-ME type

- UDP-alpha-D-glucose + biochanin-A → UDP + biochanin A-7-O-glucoside in the cytosol. UDP-glucose:isoflavone 7-O-beta-D-glucosyltransferase (EC 2.4.1.170), encoded by G_PHVUL.004G104100 or G_PHVUL.004G104200 or G_PHVUL.004G103900.
- H2O + biochanin A-7-O-glucoside → H+ + biochanin-A + D-glucopyranose in the cytosol. RXN-4705, no gene assigned.
Subsystem: biochanin A conjugates interconversion

- UDP-alpha-D-glucose + D-glucopyranose ⇌ H+ + UDP + alpha,alpha-trehalose in the cytosol. RXN-9613, encoded by G_PHVUL.010G151400.
Subsystem: trehalose biosynthesis VII

- S-adenosyl-L-methionine + H+ + dethiobiotin + 2 a reduced [2Fe-2S] ferredoxin + a sulfurated ⇌ L-methionine + 5'-deoxyadenosine + 2 an oxidized [2Fe-2S] ferredoxin + an unsulfurated + 9-mercaptodethiobiotin in the cytosol. RXN-17472, encoded by G_PHVUL.003G127900 or G_PHVUL.011G080850 or G_PHVUL.011G023300 or G_PHVUL.002G008200 or G_PHVUL.002G311600.
- S-adenosyl-L-methionine + 9-mercaptodethiobiotin ⇌ H+ + L-methionine + biotin + 5'-deoxyadenosine in the cytosol. RXN-17473, encoded by G_PHVUL.003G127900 or G_PHVUL.011G080850 or G_PHVUL.011G023300 or G_PHVUL.002G008200 or G_PHVUL.002G311600.
Subsystem: biotin biosynthesis I

- H2O + L-glutamate + NADP+ ⇌ H+ + NADPH + ammonium + 2-oxoglutarate in the cytosol. L-Glutamate:NADP+ oxidoreductase (deaminating) (EC 1.4.1.4), encoded by G_PHVUL.010G141900 or G_PHVUL.010G142000 or G_PHVUL.003G225100.
Subsystem: L-glutamate biosynthesis III

- NAD+ + an [apo BCAA dehydrogenase E2 protein] N6-dihydrolipoyl-L-lysine ⇌ H+ + NADH + a [BCAA dehydrogenase E2 protein] N6-lipoyl-L-lysine in the cytosol. RXN-7719 (EC 1.8.1.4), encoded by G_PHVUL.009G254900 or G_PHVUL.003G112300 or G_PHVUL.003G118800.
Subsystem: 2-oxoisovalerate decarboxylation to isobutanoyl-CoA

- an oxidized electron carrier + a secondary alcohol → a reduced two electron carrier + a ketone in the cytosol. RXN-1023 (EC 1.1.99.-), no gene assigned.
Subsystem: cuticular wax biosynthesis

- 2-oxoglutarate + L-valine ⇌ L-glutamate + 3-methyl-2-oxobutanoate in the cytosol. L-Valine:2-oxoglutarate aminotransferase (EC 2.6.1.42), no gene assigned.
Subsystem: L-alanine biosynthesis I

- 2 H+ + H2O + urea → CO2 + 2 ammonium in the cytosol. Urea amidohydrolase (EC 3.5.1.5), encoded by G_PHVUL.001G260000.
Subsystem: urea degradation II

- H+ + L-ornithine → CO2 + putrescine in the cytosol. L-Ornithine carboxy-lyase (EC 4.1.1.17), encoded by G_PHVUL.009G020500 or G_PHVUL.009G020400.
Subsystem: superpathway of L-arginine and L-ornithine degradation

- H+ + pyruvate → CO2 + acetaldehyde in the cytosol. Pyruvate carboxy-lyase (EC 4.1.1.1), encoded by G_PHVUL.006G177600 or G_PHVUL.008G095400 or G_PHVUL.010G078000.
Subsystem: pyruvate fermentation to ethanol II

- H+ + malonyl-CoA → acetyl-CoA + CO2 in the cytosol. Malonyl-CoA carboxy-lyase (EC 4.1.1.9), encoded by G_PHVUL.006G146200.
Subsystem: beta-Alanine metabolism

- ATP + (S)-NADPHX ⇌ H+ + ADP + phosphate + NADPH in the cytosol. (6S)-6beta-hydroxy-1,4,5,6-tetrahydronicotinamide-adenine-dinucleotide-phosphate hydro-lyase (ATP-hydrolysing; NADPH-forming) (EC 4.2.1.93), encoded by G_PHVUL.003G091700.
Subsystem: NADPH repair (eukaryotes)

- L-threonine → ammonium + 2-oxobutanoate in the cytosol. L-threonine ammonia-lyase (EC 4.3.1.19), encoded by G_PHVUL.007G225400.
Subsystem: L-threonine degradation V

- NAD+ + (-)-secoisolariciresinol → H+ + NADH + (3R,4R)-3,4-bis(4-hydroxy-3-methoxybenzyl)tetrahydro-2-furanol in the cytosol. RXN-8680, encoded by G_PHVUL.008G022500.
- NAD+ + (3R,4R)-3,4-bis(4-hydroxy-3-methoxybenzyl)tetrahydro-2-furanol → H+ + NADH + (-)-matairesinol in the cytosol. RXN-8681, encoded by G_PHVUL.008G022500.
Subsystem: matairesinol biosynthesis

- 2-oxoglutarate + L-lysine ⇌ L-glutamate + 6-amino-2-oxohexanoate in the cytosol. RXN66-565 (EC 2.6.1.-), no gene assigned.
Subsystem: L-pipecolate biosynthesis

- ATP + CMP ⇌ ADP + CDP in the cytosol. ATP:CMP phosphotransferase (EC 2.7.4.14, 2.7.4.25), encoded by G_PHVUL.010G040800 or G_PHVUL.011G004800.
- ATP + CDP → ADP + CTP in the cytosol. ATP:nucleoside-diphosphate phosphatransferase (EC 2.7.4.6), encoded by G_PHVUL.002G297900 or G_PHVUL.003G208500 or G_PHVUL.010G128100 or G_PHVUL.010G045400.
Subsystem: superpathway of pyrimidine ribonucleosides salvage

- 2,3-diphospho-D-glycerate + a [protein]-L-histidine ⇌ a [protein]-Npi-phospho-L-histidine + 3-phospho-D-glycerate in the cytosol. RXN-15511, encoded by G_PHVUL.009G029000 or G_PHVUL.008G171600 or G_PHVUL.004G070300 or G_PHVUL.007G182800 or G_PHVUL.002G261600.
Subsystem: Rapoport-Luebering glycolytic shunt

- ATP + L-homoserine → H+ + ADP + O-phospho-L-homoserine in the cytosol. ATP:L-homoserine O-phosphotransferase (EC 2.7.1.39), encoded by G_PHVUL.008G292300.
- H2O + O-phospho-L-homoserine → phosphate + L-threonine in the cytosol. O-Phospho-L-homoserine phospho-lyase (adding water) (EC 4.2.3.1), encoded by G_PHVUL.003G133700 or G_PHVUL.005G156300 or G_PHVUL.007G143850.
Subsystem: L-threonine biosynthesis

- 2 H2O + CTP → 2 H+ + 2 phosphate + CMP in the cytosol. ATP diphosphohydrolase (phosphate-forming) (EC 3.6.1.5), encoded by G_PHVUL.002G120700 or G_PHVUL.002G084900 or G_PHVUL.006G017211 or G_PHVUL.001G096900 or G_PHVUL.001G100100 or G_PHVUL.001G099900 or G_PHVUL.004G077550 or G_PHVUL.003G279000 or G_PHVUL.003G202500.
- 2 H2O + UTP → 2 H+ + 2 phosphate + UMP in the cytosol. UTP diphosphohydrolase (EC 3.6.1.5), encoded by G_PHVUL.002G120700 or G_PHVUL.002G084900 or G_PHVUL.006G017211 or G_PHVUL.001G096900 or G_PHVUL.001G100100 or G_PHVUL.001G099900 or G_PHVUL.004G077550 or G_PHVUL.003G279000 or G_PHVUL.003G202500.
Subsystem: UTP and CTP dephosphorylation II

- 2 H+ + 5-amino-1-(5-phospho-D-ribosyl)imidazole-4-carboxylate ⇌ 5-amino-1-(5-phospho-beta-D-ribosyl)imidazole + CO2 in the cytosol. 1-(5-Phospho-D-ribosyl)-5-amino-4-imidazolecarboxylate carboxy-lyase (EC 4.1.1.21), encoded by G_PHVUL.007G188800.
Subsystem: inosine-5'-phosphate biosynthesis II

- H+ + H2O + dCTP → ammonium + dUTP in the cytosol. dCTP aminohydrolase (EC 3.5.4.13), no gene assigned.
Subsystem: pyrimidine deoxyribonucleotides de novo biosynthesis II

- H+ + NADH + nitrate → H2O + NAD+ + nitrite in the cytosol. NADH:nitrate oxidoreductase (EC 1.7.1.1), encoded by G_PHVUL.009G121000 or G_PHVUL.008G168000.
- 8 H+ + 6 a reduced ferredoxin [iron-sulfur] cluster + nitrite → 2 H2O + ammonium + 6 an oxidized ferredoxin [iron-sulfur] cluster in the cytosol. ammonia:ferredoxin oxidoreductase (EC 1.7.7.1), encoded by G_PHVUL.003G292100.
Subsystem: nitrate reduction II (assimilatory)

- (S)-2-amino-6-oxohexanoate ⇌ H+ + H2O + 1-piperideine 6-carboxylate in the cytosol. 2-Aminoadipate 6-semialdehyde, no gene assigned.
Subsystem: L-lysine degradation VI